One subsystem of Lactobacillus casei 32G (Tjmoutinho/Lactobacillus), a genome-scale metabolic model of Lacticaseibacillus casei 32G: 7 reactions and 9 genes.
The model file names no subsystems; reactions are grouped by the subsystem or pathway that their identifiers have in BiGG, VMH, KEGG or MetaCyc, so a group may be only a fragment of its pathway.

reaction | equation | compartment | EC | gene rule | PMID
Shikimate:NADP+ 3-oxidoreductase | NADP + Shikimate <-> NADPH + H+ + 3-Dehydroshikimate | cytosol | 1.1.1.25, 1.1.1.282 | 1051652_._3_._peg_._620 or 1051652_._3_._peg_._622 | -
L-arogenate:2-oxoglutarate aminotransferase | Oxaloacetate + Pretyrosine <-> L-Aspartate + Prephenate | cytosol | 2.6.1.57, 2.6.1.78 | 1051652_._3_._peg_._2370 or 1051652_._3_._peg_._943 | -
N-(5-Phospho-D-ribosyl)anthranilate:pyrophosphate phosphoribosyl-transferase | Anthranilate + PRPP -> PPi + H+ + N-5-phosphoribosyl-anthranilate | cytosol | 2.4.2.18 | 1051652_._3_._peg_._108 | -
N-(5-Phospho-beta-D-ribosyl)anthranilate ketol-isomerase | N-5-phosphoribosyl-anthranilate <-> 1-(2-carboxyphenylamino)-1-deoxyribulose 5-phosphate | cytosol | 5.3.1.24 | 1051652_._3_._peg_._106 | -
1-(2-Carboxyphenylamino)-1-deoxy-D-ribulose-5-phosphate carboxy-lyase(cyclizing) | H+ + 1-(2-carboxyphenylamino)-1-deoxyribulose 5-phosphate -> H2O + CO2 + Indoleglycerol phosphate | cytosol | 4.1.1.48 | 1051652_._3_._peg_._107 | -
(1S,2R)-1-C-(indol-3-yl)glycerol 3-phosphate D-glyceraldehyde-3-phosphate-lyase | Indoleglycerol phosphate <-> Glyceraldehyde3-phosphate + indol | cytosol | 4.1.2.8, 4.2.1.20 | 1051652_._3_._peg_._104 and 1051652_._3_._peg_._105 | -
L-serine hydro-lyase (adding indole; L-tryptophan-forming) | L-Serine + indol -> H2O + L-Tryptophan | cytosol | 4.2.1.122, 4.2.1.20 | 1051652_._3_._peg_._104 and 1051652_._3_._peg_._105 | -

Subsystem: Phenylalanine, tyrosine and tryptophan biosynthesis